Glutathione metabolism in Pseudomonas aeruginosa LCT PA102
Subsystem of AGORA2 Pseudomonas aeruginosa LCT PA102, a genome-scale metabolic model of Pseudomonas aeruginosa LCT PA102, version 2.01. It holds 12 reactions and 30 genes.
Reactions are grouped by the subsystem they have in other AGORA2 strains.

- L-cysteinylglycine + H2O => L-cysteine + Glycine in the cytoplasm. Alanyl Aminopeptidase (Cys-Gly) (EC 3.4.11.1, 3.4.11.2, 3.4.11.23, 3.4.13.-, 3.4.13.18), encoded by W7O_RS0123315 or W7O_RS0128005 or W7O_RS0124940 or WP_003090688.1 or W7O_RS0122075 or W7O_RS0126200 or WP_003095918.1.
- ATP + L-cysteine + L-glutamate => ADP + gamma-L-Glutamyl-L-cysteine + H+ + phosphate in the cytoplasm. Gamma-Glutamylcysteine Synthetase (EC 6.3.2.2), encoded by W7O_RS0114725 or WP_003109990.1.
- ATP + gamma-L-Glutamyl-L-cysteine + Glycine => ADP + Reduced glutathione + H+ + phosphate in the cytoplasm. Glutathione Synthetase (EC 6.3.2.3), encoded by WP_003100943.1 or W7O_RS0118775.
- 15(S)-HPETE(1-) + 2 Reduced glutathione <=> Oxidized glutathione + H2O + (15S)-15-Hydroxy-5,8,11-cis-13-trans-eicosatetraenoate in the cytoplasm. Glutathione: 15-HPETE oxidoreductase, encoded by WP_003109429.1 or W7O_RS0105730 or WP_003090910.1 or WP_003082631.1.
- 2 Reduced glutathione + NADP+ <=> Oxidized glutathione + H+ + NADPH in the cytoplasm. glutathione disulfide reductase (EC 1.8.1.7), encoded by W7O_RS0101695 or WP_003100366.1.
- 2 Reduced glutathione + Hydrogen peroxide => Oxidized glutathione + 2 H2O in the cytoplasm. Glutathione Peroxidase (EC 1.11.1.9), encoded by WP_003090910.1 or WP_003082631.1 or WP_003109429.1 or W7O_RS0105730 or WP_003109429.1 or W7O_RS0105730 or WP_003090910.1 or WP_003082631.1.
- (gamma-Glutamylcysteine)n-glycine + Reduced glutathione <=> [Glu(-Cys)]n+1-Gly + Glycine in the cytoplasm. Glutathione:poly(4-glutamyl-cysteinyl)glycine 4-glutamylcysteinyltransferase, encoded by WP_003102206.1.
- 5-oxoprolinate + ATP + 2 H2O => ADP + L-glutamate + H+ + phosphate in the cytoplasm. 5-Oxoproline Amidohydrolase (ATP-Hydrolysing) (Ir) (EC 3.5.2.9), encoded by WP_003082966.1 or WP_003104498.1.
- L-3-Cyanoalanine + L-glutamate + H+ <=> gamma-Glutamyl-beta-cyanoalanine + H2O in the cytoplasm. (5-Glutamyl)-peptide:amino-acid 5-glutamyltransferase (EC 2.3.2.2), encoded by W7O_RS0117475 or W7O_RS0104765 or W7O_RS0118535 or WP_016852364.1 or WP_003086881.1.
- L-3-Cyanoalanine + L-glutamate + 2 H+ => gamma-Glutamyl-3-aminopropiononitrile + CO2 + H2O in the cytoplasm. (5-Glutamyl)-peptide:amino-acid 5-glutamyltransferase (EC 2.3.2.2), encoded by W7O_RS0104765 or W7O_RS0117475 or WP_003086881.1 or WP_016852364.1 or W7O_RS0118535.
- L-cysteinylglycine + L-glutamate => Reduced glutathione + H2O in the cytoplasm. Gamma-glutamyltransferase (EC 2.3.2.2), encoded by W7O_RS0117475 or W7O_RS0104765 or WP_003086881.1 or WP_016852364.1 or W7O_RS0118535.
- N1,N8-Bis(glutathionyl)spermidine + Hydroperoxide <=> H2O + ROH + Trypanothione disulfide in the cytoplasm. trypanothione:hydroperoxide oxidoreductase, encoded by WP_003083605.1 or WP_016852169.1 or W7O_RS0100945 or WP_003082478.1 or WP_003086262.1.

Genes: W7O_RS0117475, W7O_RS0104765, W7O_RS0118535, WP_016852364.1, WP_003086881.1, W7O_RS0123315, W7O_RS0128005, W7O_RS0124940, WP_003090688.1, W7O_RS0122075, W7O_RS0126200, WP_003095918.1, W7O_RS0114725, WP_003109990.1, WP_003109429.1, W7O_RS0105730, WP_003090910.1, WP_003082631.1, W7O_RS0101695, WP_003100366.1, WP_003100943.1, W7O_RS0118775, WP_003082966.1, WP_003104498.1, WP_003102206.1, WP_003083605.1, WP_016852169.1, W7O_RS0100945, WP_003082478.1, WP_003086262.1